# Cardiolipin Biosynthesis CL(14:0/16:1(9Z)/18:1(9Z)/20:1(13Z)) (PW009207)

Organism: Saccharomyces cerevisiae S288C
Source: YMDB

## Metabolites
Coenzyme A; Glycerol 3-phosphate; Pyrophosphate; LPA(16:0/0:0); Cytidine triphosphate; Palmityl-CoA; Dihydroxyacetone phosphate; Cytidine monophosphate; NADPH; NADP; hexadec-2-enoyl-CoA; palmitoyl-CoA; hydron; water; phosphate; PA(14:0/16:1(9Z)); PA(16:0/16:1(9Z)); CL(14:0/16:1(9Z)/18:1(9Z)/20:1(13Z)); 1-MLCL(0:0/16:0/16:0/16:0); 2-MLCL(16:0/16:0/16:0/0:0); CDP-DG(14:0/16:1(9Z)); CDP-DG(18:1(9Z)/20:1(13Z)); PGP(14:0/16:1(9Z)); PG(14:0/16:1(9Z)); Glycerone phosphate